AGORA2 Staphylococcus aureus 04 02981: Vitamin B12 metabolism
Organism: Staphylococcus aureus 04 02981
11 reactions and 3 genes.

1. Cobinamide adenyltransferase, EC 2.5.1.17
   ATP + Cobinamide + proton ⇌ Adenosyl cobinamide + triphosphate(5-)  (cytosol)

2. Adenosyl cobinamide kinase, EC 2.7.1.156
   Adenosyl cobinamide + ATP → Adenosyl cobinamide phosphate + ADP + proton  (cytosol)

3. Adenosyl cobinamide phosphate guanyltransferase, EC 2.7.1.156
   Adenosyl cobinamide phosphate + GTP + proton → Adenosine-GDP-cobinamide + Diphosphate  (cytosol)

4. Adenosylcobalamin 5-phosphate synthase, EC 3.1.3.73
   Adenosine-GDP-cobinamide + N1-(alpha-D-ribosyl)-5,6-dimethylbenzimidazole → Adenosylcobalamin + GMP + proton  (cytosol)

5. cob(I)alamin adenosyltransferase, EC 2.5.1.17
   ATP + Cob(I)alamin + proton ⇌ Adenosylcobalamin + triphosphate(5-)  (cytosol)

6. Oxygen Independent coproporphyrinogen-III oxidase, EC 1.3.99.22
   2 S-Adenosyl-L-methionine + Coproporphyrinogen III → 2 Carbon dioxide + 2 5-Deoxyadenosine + 2 L-methionine + Protoporphyrinogen IX  (cytosol)

7. alpha-ribazole 5-phosphate phosphatase, EC 3.1.3.-
   N1-(5-Phospho-alpha-D-ribosyl)-5,6-dimethylbenzimidazole + Water → hydrogenphosphate + N1-(alpha-D-ribosyl)-5,6-dimethylbenzimidazole  (cytosol)

8. S adenosyl L methionine uroporphyrinogen III C methyltransferase
   S-Adenosyl-L-methionine + Uroporphyrinogen III ⇌ S-Adenosyl-L-homocysteine + proton + Precorrin 1  (cytosol)
   Genes: SA2981_RS12580

9. S adenosyl L methionine precorrin 1 C methyltransferase
   S-Adenosyl-L-methionine + Precorrin 1 ⇌ S-Adenosyl-L-homocysteine + dihydrosirohydrochlorin  (cytosol)
   Genes: SA2981_RS12580

10. sirohydrochlorin dehydrogenase (NAD), EC 1.3.1.76, 2.1.1.107
   dihydrosirohydrochlorin + Nicotinamide adenine dinucleotide → proton + Nicotinamide adenine dinucleotide - reduced + sirohydrochlorin  (cytosol)
   Genes: 703339.3.2386_2.peg or 703339.3.2619_1.peg

11. sirohydrochlorin ferrochelatase, EC 2.1.1.107, 1.3.1.76, 4.99.1.4
   Fe2+ + sirohydrochlorin → 3 proton + Siroheme  (cytosol)

Genes: SA2981_RS12580, 703339.3.2386_2.peg, 703339.3.2619_1.peg